Glycolysis / Gluconeogenesis in Rickettsia rickettsii str. Hino
Subsystem of Path2Models BMID000000141695, a genome-scale metabolic model of Rickettsia rickettsii str. Hino. It holds 6 reactions and 8 genes.
The model assigns no subsystems; reactions are grouped by the KEGG pathway of their KEGG reaction, so a group may be only a fragment of its pathway. Arrows are two-way because the pipeline did not curate directions.

- H(+) + H(+) + pyruvate + Thiamine diphosphate <-> CO(2) + 2-Hydroxyethyl-ThPP in the intracellular. pyruvate:thiamin diphosphate acetaldehydetransferase (decarboxylating) (EC 1.2.4.1, 2.2.1.6, 4.1.1.1), encoded by RPJ_01950 or RPJ_01955 or RPJ_03875 or RPJ_04280 or RPJ_06775.
- H(+) + [Dihydrolipoyllysine-residue acetyltransferase] S-acetyldihydrolipoyllysine + Thiamine diphosphate <-> 2-Hydroxyethyl-ThPP + Enzyme N6-(lipoyl)lysine in the intracellular. R03270 (EC 1.2.4.1), encoded by RPJ_01950 or RPJ_01955 or RPJ_03875 or RPJ_04280 or RPJ_06775.
- H(+) + NADH(2-) + Enzyme N6-(lipoyl)lysine <-> dihydrolipoylprotein + NAD(+) in the intracellular. enzyme N6-(dihydrolipoyl)lysine:NAD+ oxidoreductase (EC 1.8.1.4), encoded by RPJ_04280 or RPJ_06775 or RPJ_01275 or RPJ_01285 or RPJ_01950 or RPJ_01955 or RPJ_03875.
- dihydrolipoylprotein + acetyl-CoA(4-) <-> CoA + [Dihydrolipoyllysine-residue acetyltransferase] S-acetyldihydrolipoyllysine in the intracellular. acetyl-CoA:enzyme N6-(dihydrolipoyl)lysine S-acetyltransferase (EC 2.3.1.12), encoded by RPJ_03875 or RPJ_01950 or RPJ_01955 or RPJ_04280 or RPJ_06775.
- H(+) + CO(2) + reduced ferredoxin + acetyl-CoA(4-) <-> CoA + oxidized ferredoxin + pyruvate in the intracellular. pyruvate:ferredoxin 2-oxidoreductase (CoA-acetylating) (EC 1.2.7.-, 1.2.7.1), encoded by RPJ_01950 or RPJ_01955 or RPJ_03875 or RPJ_04280 or RPJ_06775.
- pyruvate + ATP <-> H(+) + ADP + phosphoenolpyruvate in the intracellular. ATP:pyruvate 2-O-phosphotransferase (EC 2.7.1.40), encoded by RPJ_00500.

Genes: RPJ_01950, RPJ_01955, RPJ_03875, RPJ_04280, RPJ_06775, RPJ_01275, RPJ_01285, RPJ_00500